One subsystem of combined_model (LewisLabUCSD/celegans_reconciliation), a genome-scale metabolic model of an organism or community that the file does not name: 34 reactions and 53 genes.

reaction | equation | compartment | EC | gene rule | PMID
sn-Glycerol-3-phosphate:NAD+ 2-oxidoreductase | NADH + H+ + Dihydroxyacetone phosphate <=> NAD+ + Glycerol 3-phosphate | mitochondrion | - | gpdh-2 | -
Phsophatidyl-L-serine carboxy-lyase | H+ + Phosphatidylserine => CO2 + Phosphatidylethanolamine | mitochondrion | - | psd-1 | -
acyl-CoA:1-acyl-sn-glycero-3-phosphoserine O-acyltransferase | R total 2 coenzyme A + 1-Acyl-sn-glycero-3-phosphoserine <=> CoA + Phosphatidylserine | cytosol | - | mboa-6 or mboa-3 or mboa-4 or mboa-5 | -
phosphatidylserine synthase 1 | L-Serine + Phosphatidylcholine <=> Choline + Phosphatidylserine | cytosol | - | pssy-1 | -
Acetyl-CoA:choline O-acetyltransferase | Acetyl-CoA + Choline <=> CoA + Acetylcholine | cytosol | - | cha-1 | -
Acetylcholine aectylhydrolase | H2O + Acetylcholine => H+ + Acetate + Choline | cytosol | - | ace-1 or ace-2 or ace-4 | -
ATP:choline phosphotransferase | ATP + Choline => ADP + H+ + Choline phosphate | cytosol | - | (cka-1 or cka-2 or ckb-1 or ckb-2 or ckb-3) or ckb-4 | -
CTP:choline-phosphate cytidylyltransferase | H+ + Choline phosphate + CTP <=> Diphosphate + CDPcholine | cytosol | - | F28A10.10 or pcyt-1 | -
CDP-choline:1,2-diacyl-sn-glycerol cholinephosphotransferase | CDPcholine + diacylglycerol (phospholipids) <=> H+ + Phosphatidylcholine + CMP | cytosol | - | cept-2 | -
Phosphatidylcholine phosphatidohydrolase | H2O + Phosphatidylcholine => H+ + Phosphatidic acid (phospholipids) + Choline | cytosol | - | pld-1 or (F09G2.8 or T05C3.6 or Y51A2D.13) | -
Phosphatidylethanolamine phosphatidohydrolase | H2O + Phosphatidylethanolamine <=> H+ + Phosphatidic acid (phospholipids) + Ethanolamine | cytosol | - | pld-1 or (F09G2.8 or T05C3.6 or Y51A2D.13) | -
ATP:ethanolamine O-phosphotransferase | ATP + Ethanolamine => ADP + H+ + Ethanolamine phosphate | cytosol | - | ckc-1 or (cka-1 or cka-2 or ckb-1 or ckb-2 or ckb-3) | -
CTP:ethanolamine-phosphate cytidylyltransferase | H+ + CTP + Ethanolamine phosphate <=> Diphosphate + CDPethanolamine | cytosol | - | C39D10.3 or Y37E3.11 | -
CDPethanolamine:1,2-diacylglycerol ethanolaminephosphotransferase | diacylglycerol (phospholipids) + CDPethanolamine <=> H+ + CMP + Phosphatidylethanolamine | cytosol | - | F54D7.2 or cept-2 | -
Phosphatidylethanolamine 2-acylhydrolase | H2O + Phosphatidylethanolamine => H+ + R total 2 position + 1-Acyl-sn-glycero-3-phosphoethanolamine;2-Acyl-sn-glycero-3-phosphoethanolamine | cytosol | - | F47A4.5 or W07A8.2 | -
1-Acyl-sn-glycero-3-phosphoethanolamine aldehydohydrolase | H2O + 1-Acyl-sn-glycero-3-phosphoethanolamine;2-Acyl-sn-glycero-3-phosphoethanolamine => H+ + R total + sn-Glycero-3-phosphoethanolamine | cytosol | - | (ZK370.4 or C27A7.5) or (C27A7.5 or ath-1) | -
sn-Glycero-3-phosphoethanolamine glycerophosphohydrolase | H2O + sn-Glycero-3-phosphoethanolamine => H+ + Glycerol 3-phosphate + Ethanolamine | cytosol | - | T12B3.3 or T22G5.1 or ZC155.4 | -
sn-Glycerol-3-phosphate:NAD+ 2-oxidoreductase | H+ + Dihydroxyacetone phosphate + NADH <=> NAD+ + Glycerol 3-phosphate | cytosol | - | gpdh-1 | -
CDP-diacylglycerol:sn-glycerol-3-phosphate 3-phosphatidyltransferase | Glycerol 3-phosphate + CDP diacylglycerol <=> H+ + CMP + phosphatidyl glycerol phosphate | cytosol | - | pgs-1 | -
Phosphatidylglycerophosphate phosphohydrolase | H2O + phosphatidyl glycerol phosphate => Phosphate + phosphatidylglycerol | cytosol | - | ND | -
CDP-diacylglycerol:phosphatidylglycerol 3-phosphatidyltransferase | CDP diacylglycerol + phosphatidylglycerol <=> H+ + CMP + Cardiolipin | cytosol | - | crls-1 | -
K13510   lysophosphatidylcholine acyltransferase / lyso-PAF acetyltransferase [EC:2.3.1.23 2.3.1.67]; K13512   lysophospholipid acyltransferase [EC:2.3.1.23 2.3.1.-]; K13513   lysocardiolipin and lysophospholipid acyltransferase [EC:2.3.1.- 2.3.1.51]; K13514   lysophosphatidylglycerol acyltransferase 1 [EC:2.3.1.-]; K13519   lysophospholipid acyltransferase [EC:2.3.1.51 2.3.1.23 2.3.1.-] | R total 2 coenzyme A + 1-Acyl-sn-glycero-3-phosphoglycerol <=> CoA + phosphatidylglycerol | cytosol | - | acl-8 or acl-9 or bus-18 or acl-14 or acl-13 | -
sn-glycerol 3-phosphate:quinone oxidoreductase | Ubiquinone [mitochondrion] + Glycerol 3-phosphate [cytosol] => Dihydroxyacetone phosphate [cytosol] + Ubiquinol [mitochondrion] | several | - | T25G3.4 or Y50E8A.6 | -
Acyl-CoA:glycerone-phosphate O-acyltransferase | Dihydroxyacetone phosphate + R total Coenzyme A => CoA + 1-Acyl-glycerone 3-phosphate | cytosol | - | acl-7 | -
Acyl-CoA:1-acyl-sn-glycero-3-phosphoethanolamine O-acyltransferase | R total 2 coenzyme A + 1-Acyl-sn-glycero-3-phosphoethanolamine;2-Acyl-sn-glycero-3-phosphoethanolamine <=> CoA + Phosphatidylethanolamine | cytosol | - | mboa-6 or (mboa-3 or mboa-4 or mboa-5) | -
S-Adenosyl-L-methionine:ethanolamine-phosphate N-methyltransferase | S-Adenosyl-L-methionine + Ethanolamine phosphate => H+ + S-Adenosyl-L-homocysteine + N-Methylethanolamine phosphate | cytosol | - | pmt-1 | -
S-Adenosyl-L-methionine:methylethanolamine-phosphate N-methyltransferase | 2 S-Adenosyl-L-methionine + N-Methylethanolamine phosphate => 2 H+ + 2 S-Adenosyl-L-homocysteine + Choline phosphate | cytosol | - | pmt-2 | -
ethanolamine-phosphate phosphate-lyase (deaminating) (acetaldehyde-forming) | H2O + Ethanolamine phosphate => Phosphate + Acetaldehyde + Ammonium | cytosol | - | T01B11.2 | -
CTP:phosphatidate cytidyltransferase | H+ + Phosphatidic acid (phospholipids) + CTP <=> Diphosphate + CDP diacylglycerol | cytosol | - | cdgs-1 | -
Phosphatidylcholine 2-acylhydrolase | H2O + Phosphatidylcholine => H+ + R total 2 position + Lysophosphatidylcholine | cytosol | - | F47A4.5 or W07A8.2 | -
Acyl-CoA:1-acyl-sn-glycero-3-phosphocholine O-acyltransferase | R total 2 coenzyme A + Lysophosphatidylcholine <=> CoA + Phosphatidylcholine | cytosol | - | mboa-6 | -
1-Acyl-sn-glycero-3-phosphocholine acylhydrolase | H2O + Lysophosphatidylcholine => H+ + R total + sn-Glycero-3-phosphocholine | cytosol | - | (ZK370.4 or C27A7.5 or M05B5.4) or (C27A7.5 or ath-1) | -
sn-Glycero-3-phosphocholine glycerophosphohydrolase | H2O + sn-Glycero-3-phosphocholine => H+ + Glycerol 3-phosphate + Choline | cytosol | - | T12B3.3 or T22G5.1 or ZC155.4 | -
Phsophatidyl-L-serine carboxy-lyase | H+ + Phosphatidylserine => CO2 + Phosphatidylethanolamine | cytosol | - | psd-1 | -

Subsystem: Glycerophospholipid metabolism